Lipoic acid metabolism in Hydrogenobaculum sp. 3684
Subsystem of Path2Models BMID000000141827, a genome-scale metabolic model of Hydrogenobaculum sp. 3684. It holds 2 reactions and 3 genes.
The model assigns no subsystems; reactions are grouped by the KEGG pathway of their KEGG reaction, so a group may be only a fragment of its pathway. Arrows are two-way because the pipeline did not curate directions.

1. ATP:lipoate adenylyltransferase (R07770), EC 2.7.7.63
   ATP(3-) + 5-[(3R)-1,2-dithiolan-3-yl]pentanoic acid <-> diphosphate + 5'-O-({[5-(1,2-dithiolan-3-yl)pentanoyl]oxy}phosphinato)adenosine  (intracellular)
   Genes: hyd:Hyd3684_0682 or hyd:Hyd3684_0921 or hyd:Hyd3684_1526
   Evidence: PMID 9847135
   KEGG R07770

2. R07771, EC 2.7.7.63
   5'-O-({[5-(1,2-dithiolan-3-yl)pentanoyl]oxy}phosphinato)adenosine + Apoprotein <-> Protein N6-(lipoyl)lysine + 5'-O-phosphonatoadenosine + protium(1+)  (intracellular)
   Genes: hyd:Hyd3684_0682 or hyd:Hyd3684_0921 or hyd:Hyd3684_1526
   Evidence: PMID 9847135
   KEGG R07771

Genes: hyd:Hyd3684_0682, hyd:Hyd3684_0921, hyd:Hyd3684_1526